One subsystem of Lactobacillus acetotolerans DSM 20749 = JCM 3825 (Tjmoutinho/Lactobacillus), a genome-scale metabolic model of Lactobacillus acetotolerans DSM 20749 = JCM 3825: 8 reactions and 8 genes.
The model file names no subsystems; reactions are grouped by the subsystem or pathway that their identifiers have in BiGG, VMH, KEGG or MetaCyc, so a group may be only a fragment of its pathway.

1. 5,10-methylenetetrahydrofolate:NADP+ oxidoreductase, EC 1.5.1.5
   NADP + 5-10-Methylenetetrahydrofolate <-> NADPH + 5-10-Methenyltetrahydrofolate  (cytosol)
   Genes: 1423714_._3_._peg_._536 and 1423714_._3_._peg_._536

2. 5,10-Methenyltetrahydrofolate 5-hydrolase(decyclizing), EC 3.5.4.9
   H2O + 5-10-Methenyltetrahydrofolate <-> H+ + 10-Formyltetrahydrofolate  (cytosol)
   Genes: (1423714_._3_._peg_._410 or 1423714_._3_._peg_._411 or 1423714_._3_._peg_._412) or (1423714_._3_._peg_._536 and 1423714_._3_._peg_._536)

3. Formate:tetrahydrofolate ligase (ADP-forming), EC 6.3.4.3
   ATP + Formate + Tetrahydrofolate <-> ADP + Phosphate + 10-Formyltetrahydrofolate  (cytosol)
   Genes: 1423714_._3_._peg_._410 or 1423714_._3_._peg_._411 or 1423714_._3_._peg_._412

4. 5-Formyltetrahydrofolate:L-glutamate N-formiminotransferase, EC 2.1.2.5
   L-Glutamate + 5-Formyltetrahydrofolate <-> H+ + Tetrahydrofolate + N-Formyl-L-glutamate  (cytosol)
   Genes: 1423714_._3_._peg_._511 or 1423714_._3_._peg_._512

5. 5,6,7,8-Tetrahydrofolate:NADP+ oxidoreductase, EC 1.5.1.3
   NADP + Tetrahydrofolate <-> NADPH + H+ + Dihydrofolate  (cytosol)
   Genes: 1423714_._3_._peg_._2695

6. Dihydrofolate:NADP+ oxidoreductase, EC 1.5.1.3
   NADP + Dihydrofolate <-> NADPH + H+ + Folate  (cytosol)
   Genes: 1423714_._3_._peg_._2695

7. 5-Formyltetrahydrofolate cyclo-ligase (ADP-forming), EC 6.3.3.2
   ATP + 5-Formyltetrahydrofolate -> ADP + Phosphate + 5-10-Methenyltetrahydrofolate  (cytosol)
   Genes: 1423714_._3_._peg_._2130

8. 5-methyltetrahydrofolate:NAD+ oxidoreductase, EC 1.5.1.20
   NADH + H+ + 5-10-Methylenetetrahydrofolate -> NAD + 5-Methyltetrahydrofolate  (cytosol)

Subsystem: One carbon pool by folate